Limonene and pinene degradation in Streptococcus pyogenes A20
Subsystem of 1235829.3 (emmamglass/Bacterial_Pathogens_GENRE_Database), a genome-scale metabolic model of Streptococcus pyogenes A20. It holds 8 reactions and 4 genes.
The model file names no subsystems; reactions are grouped by the subsystem or pathway that their identifiers have in BiGG, VMH, KEGG or MetaCyc, so a group may be only a fragment of its pathway.
Identifiers like spz:M5005_Spy1069 are KEGG genes, often of other species, which seem to stand in for this genome's matching genes.

1. 4-isopropenyl-7-methyloxepan-2-one lactonohydrolase, EC 3.1.1.83
   (4S,7R)-4-Isopropenyl-7-methyl-2-oxo-oxepanone + H2O → (3S)-6-Hydroxy-3-isopropenyl-heptanoate + H+  (cytosol)
   Genes: spz:M5005_Spy1069 or sequ:Q426_07040 or lmoi:VV02_08280

2. Monoterpene Epsilon-Lactone Hydrolase, EC 3.1.1.83
   (3S,6S)-6-Isopropenyl-3-methyl-2-oxo-oxepanone → (5S)-6-Hydroxy-5-isopropenyl-2-methylhexanoate  (cytosol)
   Genes: spz:M5005_Spy1069 or sequ:Q426_07040 or lmoi:VV02_08280

3. Monoterpene Epsilon-Lactone Hydrolase, EC 3.1.1.83
   (4R,7R)-4-Isopropenyl-7-methyl-2-oxo-oxepanone → (3R)-6-Hydroxy-3-isopropenyl-heptanoate  (cytosol)
   Genes: spz:M5005_Spy1069 or sequ:Q426_07040 or lmoi:VV02_08280

4. Isopropenylmethyloxepan-2-One Lactonohydrolase, EC 3.1.1.83
   (3S,6R)-6-Isopropenyl-3-methyl-2-oxo-oxepanone → (5R)-6-Hydroxy-5-isopropenyl-2-methylhexanoate  (cytosol)
   Genes: spz:M5005_Spy1069 or sequ:Q426_07040 or lmoi:VV02_08280

5. limonene,NADPH:oxygen oxidoreductase, EC 1.14.13.107
   (+)-Limonene + NADPH + O2 + H+ → Limonene oxide + H2O + NADP  (cytosol)
   Genes: amyb:BKN51_26440

6. (S)-limonene,NADH:oxygen oxidoreductase, EC 1.14.13.107
   Limonene + NADH + O2 + H+ → (4S)-Limonene-1,2-epoxide + H2O + NAD  (cytosol)
   Genes: amyb:BKN51_26440

7. Limonene 1,2-Monooxygenase, EC 1.14.13.107
   NADH + O2 + H+ + (+)-Limonene → H2O + NAD + Limonene oxide  (cytosol)
   Genes: amyb:BKN51_26440

8. (S)-limonene,NADPH:oxygen oxidoreductase, EC 1.14.13.107
   NADPH + O2 + H+ + Limonene → H2O + NADP + (4S)-Limonene-1,2-epoxide  (cytosol)
   Genes: amyb:BKN51_26440

Genes: spz:M5005_Spy1069, sequ:Q426_07040, lmoi:VV02_08280, amyb:BKN51_26440